Carnitine shuttle in an organism or community that the file does not name
Subsystem of 0349f526-7816-4a7d-9967-1f75dd9ff00a (blhansen/GEM_method_review), a genome-scale metabolic model of an organism or community that the file does not name. It holds 50 reactions and 6 genes.
The model file names no subsystems; reactions are grouped by the subsystem or pathway that their identifiers have in BiGG, VMH, KEGG or MetaCyc, so a group may be only a fragment of its pathway.

1. carnitine O-aceyltransferase, peroxisomal
   (R)-carnitine + propionyl-CoA(4-) <-> coenzyme A(4-) + O-propanoylcarnitine  (peroxisome)
   Genes: HGNC:2342

2. transport into the mitochondria (carnitine)
   O-linoelaidylcarnitine [cytoplasm] -> O-linoelaidylcarnitine [mitochondrion]
   Genes: HGNC:1421

3. carnitine transferase
   coenzyme A(4-) + O-linoelaidylcarnitine -> (R)-carnitine + linoelaidyl coenzyme A  (mitochondrion)
   Genes: HGNC:2330

4. carnitine O-aceyltransferase, mitochondrial
   coenzyme A(4-) + O-propanoylcarnitine <-> (R)-carnitine + propionyl-CoA(4-)  (mitochondrion)
   Genes: HGNC:2342

5. carnitine/acylcarnitine translocase
   arachidyl carnitine [cytoplasm] + (R)-carnitine [mitochondrion] -> arachidyl carnitine [mitochondrion] + (R)-carnitine [cytoplasm]
   Genes: HGNC:1421

6. carnitine acyltransferase II
   arachidyl carnitine + coenzyme A(4-) -> icosanoyl-CoA + (R)-carnitine  (mitochondrion)
   Genes: HGNC:2330

7. carnitine O-palmitoyltransferase
   (7Z,10Z,13Z,16Z)-docosatetraenoyl-CoA(4-) + (R)-carnitine -> Adrenyl carnitine + coenzyme A(4-)  (cytoplasm)
   Genes: HGNC:18540 or HGNC:2328 or HGNC:2329

8. transport into the mitochondria (carnitine)
   Adrenyl carnitine [cytoplasm] -> Adrenyl carnitine [mitochondrion]
   Genes: HGNC:1421

9. carnitine transferase
   Adrenyl carnitine + coenzyme A(4-) -> (7Z,10Z,13Z,16Z)-docosatetraenoyl-CoA(4-) + (R)-carnitine  (mitochondrion)
   Genes: HGNC:2330

10. carnitine O-acetyltransferase, EC 2.3.1.7
   acetyl-CoA(4-) + (R)-carnitine <-> O-acetyl-L-carnitine + coenzyme A(4-)  (cytoplasm)
   Genes: HGNC:2342

11. carnitine acyltransferase I
   icosanoyl-CoA + (R)-carnitine -> arachidyl carnitine + coenzyme A(4-)  (cytoplasm)
   Genes: HGNC:18540 or HGNC:2328 or HGNC:2329

12. transport of Octadecenoyl-CoA into mitochondrial matrix
   (R)-carnitine + oleoyl-CoA(4-) -> coenzyme A(4-) + (9E)-octadec-9-enoylcarnitine  (cytoplasm)
   Genes: HGNC:18540 or HGNC:2329 or HGNC:2328 or HGNC:2329 or HGNC:2329 or HGNC:2329

13. transport into the mitochondria (carnitine)
   (9E)-octadec-9-enoylcarnitine [cytoplasm] -> (9E)-octadec-9-enoylcarnitine [mitochondrion]
   Genes: HGNC:1421

14. transport of Octadecenoyl-CoA into mitochondrial matrix
   coenzyme A(4-) + (9E)-octadec-9-enoylcarnitine -> (R)-carnitine + oleoyl-CoA(4-)  (mitochondrion)
   Genes: HGNC:2330

15. carnitine transferase
   coenzyme A(4-) + (9E)-octadec-9-enoylcarnitine -> (R)-carnitine + trans-2-octadecenoyl-CoA  (mitochondrion)
   Genes: HGNC:2330

16. carnitine C22:6 transferase
   docosahexaenoyl-CoA(4-) + (R)-carnitine -> cervonyl carnitine + coenzyme A(4-)  (cytoplasm)
   Genes: HGNC:18540 or HGNC:2328 or HGNC:2329

17. C226 transport into the mitochondria
   cervonyl carnitine [cytoplasm] -> cervonyl carnitine [mitochondrion]

18. C226 transport into the mitochondria
   cervonyl carnitine + coenzyme A(4-) -> docosahexaenoyl-CoA(4-) + (R)-carnitine  (mitochondrion)
   Genes: HGNC:2330

19. carnitine O-palmitoyltransferase
   (R)-carnitine + docosa-4,7,10,13,16-pentaenoyl coenzyme A -> coenzyme A(4-) + docosa-4,7,10,13,16-pentaenoyl carnitine  (cytoplasm)
   Genes: HGNC:18540 or HGNC:2328 or HGNC:2329

20. transport into the mitochondria (carnitine)
   docosa-4,7,10,13,16-pentaenoyl carnitine [cytoplasm] -> docosa-4,7,10,13,16-pentaenoyl carnitine [mitochondrion]
   Genes: HGNC:1421

21. carnitine transferase
   coenzyme A(4-) + docosa-4,7,10,13,16-pentaenoyl carnitine -> (R)-carnitine + docosa-4,7,10,13,16-pentaenoyl coenzyme A  (mitochondrion)
   Genes: HGNC:2330

22. carnitine O-palmitoyltransferase
   (R)-carnitine + all-cis-icosa-8,11,14-trienoyl-CoA -> coenzyme A(4-) + dihomo-gamma-linolenyl carnitine  (cytoplasm)
   Genes: HGNC:18540 or HGNC:2328 or HGNC:2329

23. transport into the mitochondria (carnitine)
   dihomo-gamma-linolenyl carnitine [cytoplasm] -> dihomo-gamma-linolenyl carnitine [mitochondrion]
   Genes: HGNC:1421

24. carnitine transferase
   coenzyme A(4-) + dihomo-gamma-linolenyl carnitine -> (R)-carnitine + all-cis-icosa-8,11,14-trienoyl-CoA  (mitochondrion)
   Genes: HGNC:2330

25. carnitine O-palmitoyltransferase
   (R)-carnitine + (8Z,11Z,14Z,17Z)-icosatetraenoyl-CoA(4-) -> coenzyme A(4-) + Eicosatetranoyl carnitine  (cytoplasm)
   Genes: HGNC:18540 or HGNC:2328 or HGNC:2329

26. transport into the mitochondria (carnitine)
   Eicosatetranoyl carnitine [cytoplasm] -> Eicosatetranoyl carnitine [mitochondrion]
   Genes: HGNC:1421

27. carnitine transferase
   coenzyme A(4-) + Eicosatetranoyl carnitine -> (R)-carnitine + (8Z,11Z,14Z,17Z)-icosatetraenoyl-CoA(4-)  (mitochondrion)
   Genes: HGNC:2330

28. carnitine O-palmitoyltransferase
   (R)-carnitine + trans-2-octadecenoyl-CoA -> coenzyme A(4-) + (9E)-octadec-9-enoylcarnitine  (cytoplasm)
   Genes: HGNC:18540 or HGNC:2328 or HGNC:2329

29. carnitine fatty-acyl transferase
   (R)-carnitine + heptadecanoyl coa -> coenzyme A(4-) + heptadecanoyl carnitine  (cytoplasm)
   Genes: HGNC:18540 or HGNC:2328 or HGNC:2329

30. heptadecanoate transport into the mitochondria
   heptadecanoyl carnitine [cytoplasm] -> heptadecanoyl carnitine [mitochondrion]
   Genes: HGNC:1421

31. heptadecanoate transport into the mitochondria
   coenzyme A(4-) + heptadecanoyl carnitine -> (R)-carnitine + heptadecanoyl coa  (mitochondrion)
   Genes: HGNC:2330

32. carnitine O-palmitoyltransferase
   (R)-carnitine + linoleoyl-CoA -> coenzyme A(4-) + O-linoleoylcarnitine  (cytoplasm)
   Genes: HGNC:18540 or HGNC:2328 or HGNC:2329

33. transport into the mitochondria (carnitine)
   O-linoleoylcarnitine [cytoplasm] -> O-linoleoylcarnitine [mitochondrion]

34. carnitine transferase
   coenzyme A(4-) + O-linoleoylcarnitine -> (R)-carnitine + linoleoyl-CoA  (mitochondrion)
   Genes: HGNC:2330

35. carnitine O-palmitoyltransferase
   (R)-carnitine + alpha-linolenoyl-CoA -> coenzyme A(4-) + alpha-linolenyl carnitine  (cytoplasm)
   Genes: HGNC:18540 or HGNC:2328 or HGNC:2329

36. transport into the mitochondria (carnitine)
   alpha-linolenyl carnitine [cytoplasm] -> alpha-linolenyl carnitine [mitochondrion]
   Genes: HGNC:1421

37. carnitine transferase
   coenzyme A(4-) + alpha-linolenyl carnitine -> (R)-carnitine + alpha-linolenoyl-CoA  (mitochondrion)
   Genes: HGNC:2330

38. carnitine O-palmitoyltransferase
   (R)-carnitine + gamma-linolenoyl-CoA(4-) -> coenzyme A(4-) + gamma-linolenyl carnitine  (cytoplasm)
   Genes: HGNC:18540 or HGNC:2328 or HGNC:2329

39. transport into the mitochondria (carnitine)
   gamma-linolenyl carnitine [cytoplasm] -> gamma-linolenyl carnitine [mitochondrion]
   Genes: HGNC:1421

40. carnitine transferase
   coenzyme A(4-) + gamma-linolenyl carnitine -> (R)-carnitine + gamma-linolenoyl-CoA(4-)  (mitochondrion)
   Genes: HGNC:2330

41. carnitine fatty-acyl transferase
   (R)-carnitine + pentadecanoyl Coenzyme A -> coenzyme A(4-) + pendtadenoyl carnitine  (cytoplasm)
   Genes: HGNC:18540 or HGNC:2328 or HGNC:2329

42. pentadecanoate transport into the mitochondria
   pendtadenoyl carnitine [cytoplasm] -> pendtadenoyl carnitine [mitochondrion]
   Genes: HGNC:1421

43. pentadecanoate transport into the mitochondria
   coenzyme A(4-) + pendtadenoyl carnitine -> (R)-carnitine + pentadecanoyl Coenzyme A  (mitochondrion)
   Genes: HGNC:2330

44. carnitine O-palmitoyltransferase
   (R)-carnitine + (6Z,9Z,12Z,15Z)-octadecatetraenoyl-CoA(4-) -> coenzyme A(4-) + stearidonyl carnitine  (cytoplasm)
   Genes: HGNC:18540 or HGNC:2328 or HGNC:2329

45. transport into the mitochondria (carnitine)
   stearidonyl carnitine [cytoplasm] -> stearidonyl carnitine [mitochondrion]
   Genes: HGNC:1421

46. carnitine transferase
   coenzyme A(4-) + stearidonyl carnitine -> (R)-carnitine + (6Z,9Z,12Z,15Z)-octadecatetraenoyl-CoA(4-)  (mitochondrion)
   Genes: HGNC:2330

47. carnitine O-palmitoyltransferase
   (R)-carnitine + (5Z,8Z,11Z,14Z,17Z)-icosapentaenoyl-CoA(4-) -> coenzyme A(4-) + Timnodonyl carnitine  (cytoplasm)
   Genes: HGNC:18540 or HGNC:2328 or HGNC:2329

48. transport into the mitochondria (carnitine)
   Timnodonyl carnitine [cytoplasm] -> Timnodonyl carnitine [mitochondrion]
   Genes: HGNC:1421

49. carnitine transferase
   coenzyme A(4-) + Timnodonyl carnitine -> (R)-carnitine + (5Z,8Z,11Z,14Z,17Z)-icosapentaenoyl-CoA(4-)  (mitochondrion)
   Genes: HGNC:2330

50. transport into the mitochondria from cytosol (carnitine)
   O-propanoylcarnitine [cytoplasm] -> O-propanoylcarnitine [mitochondrion]
   Genes: HGNC:1421